One subsystem of GCA_001729785.1 (dienerlab/2026_strain_course), a genome-scale metabolic model of an organism or community that the file does not name: 5 reactions and 5 genes.

1. glutamine synthetase, putative, EC 6.3.1.2
   NH3 + ATP + Undecaprenyl-diphospho-N-acetylmuramoyl-(N-acetylglucosamine)-L-alanyl-D-glutamyl-L-lysyl-D-alanyl-D-alanine → Phosphate + H+ + ADP + Undecaprenyl-diphospho-N-acetylmuramoyl-(N-acetylglucosamine)-L-alanyl-D-glutaminyl-L-lysyl-D-alanyl-D-alanine  (cytosol)
   Genes: CP017183_1_4264

2. glutamine synthetase, putative, EC 6.3.1.2
   NH3 + ATP + Undecaprenyl-diphospho-N-acetylmuramoyl--N-acetylglucosamine-L-ala-D-glu-meso-2-6-diaminopimeloyl-D-ala-D-ala → Phosphate + H+ + ADP + Undecaprenyl-diphospho-N-acetylmuramoyl-(N-acetylglucosamine)-L-alanyl-D-glutaminyl-meso-2,6-diaminopimeloyl-D-alanyl-D-alanine  (cytosol)
   Genes: CP017183_1_4264

3. L-Glutamate:NADP+ oxidoreductase (deaminating), EC 1.4.1.3, 1.4.1.4
   H2O + NADP + L-Glutamate ⇌ H+ + NH3 + NADPH + 2-Oxoglutarate  (cytosol)
   Genes: ((CP017183_1_3069 or CP017183_1_3838) and CP017183_1_3837) or CP017183_1_1741
   KEGG R00248; MetaNetX MNXR100086

4. L-Glutamate:ferredoxin oxidoreductase (transaminating), EC 1.4.7.1
   2 H+ + 2-Oxoglutarate + L-Glutamine + 2 Reducedferredoxin → 2 L-Glutamate + 2 Oxidizedferredoxin  (cytosol)
   Genes: CP017183_1_3837

5. L-Glutamate:ammonia ligase (ADP-forming), EC 6.3.1.2
   NH3 + ATP + L-Glutamate → Phosphate + H+ + ADP + L-Glutamine  (cytosol)
   Genes: CP017183_1_4264
   KEGG R00253; MetaNetX MNXR100024

Genes: CP017183_1_3069, CP017183_1_3838, CP017183_1_3837, CP017183_1_1741, CP017183_1_4264

Subsystem: ammonia assimilation cycle II